One subsystem of ecModel (SysBioChalmers/EnzymeConstrained_humanModels), a genome-scale metabolic model of Homo sapiens: 272 reactions and 80 genes (part 2 of 2).

151. Sialidase (No1)
   1.2077e-05 prot_Q9Y3R4 [extracellular] + pmet_SIAASE [cytosol] -> 2 N-acetylneuraminate [cytosol] + l2n2m2mn [cytosol]
   Genes: NEU2

152. Sialidase (No2)
   1.2077e-05 prot_Q8WWR8 [extracellular] + pmet_SIAASE [cytosol] -> 2 N-acetylneuraminate [cytosol] + l2n2m2mn [cytosol]
   Genes: NEU4

153. Endo-Beta-N-Acetylglucosaminidase (No1)
   H2O [cytosol] + n2m2nm [cytosol] + 0.00013175 prot_Q8NFI3 [extracellular] -> N-acetylglucosamine [cytosol] + n2m2nmn [cytosol]
   Genes: ENGASE

154. HMR 7255
   dehydrodolichol-diphosphate -> dolichyl-diphosphate  (cytosol)

155. (No1)
   dolichyl-diphosphate [cytosol] + H2O [cytosol] + 1.1574e-06 prot_Q86YN1 [extracellular] -> dolichyl-phosphate [cytosol] + Pi [cytosol]
   Genes: DOLPP1

156. Dolichyl-Phosphate-Mannose-Glycolipid Alpha-Mannosyltransferase (Liver), EC 2.4.1.130
   0.1 dolichyl-phosphate + GDP-mannose -> 0.1 dolichyl-phosphate-D-mannose + GDP  (cytosol)
   Genes: ALG12 Closed in the default model.

157. Dolichol-Phosphate Mannose Flippase (Liver), EC 3.1.4.48
   0.1 dolichyl-phosphate-D-mannose [cytosol] -> 0.1 dolichyl-phosphate-D-mannose [endoplasmic reticulum] Closed in the default model.

158. Dolichol-Phosphate Phosphohydrolase, Human (Liver), EC 3.1.3.51
   0.1 dolichyl-phosphate-D-mannose + 0.1 G00006 -> 0.1 dolichyl-phosphate + H+ + 0.1 (Alpha-D-Mannosyl)5-Beta-D-Mannosyl-Diacetylchitobiosyldiphosphodolichol, Human Liver Homolog  (endoplasmic reticulum)

159. Dolichyl-Phosphate-Glucose-Glycolipid Alpha-Glucosyltransferase (Liver)
   0.1 dolichyl-phosphate + H2O -> 0.1 dolichol + Pi  (endoplasmic reticulum)
   Genes: ALG10 Closed in the default model.

160. Dolichol Diffusion, Human (Liver), EC 3.6.1.43
   0.1 dolichol [endoplasmic reticulum] -> 0.1 dolichol [cytosol] Closed in the default model.

161. Dolichol Kinase, Human (Liver), EC 2.7.1.108
   CTP + 0.1 dolichol -> CDP + 0.1 dolichyl-phosphate + H+  (cytosol) Closed in the default model.

162. UDP-GlcNac:Dolichol-Phosphate GlcNac Phosphotransferase (Liver), EC 2.7.8.15
   0.1 dolichyl-phosphate + UDP-N-acetylglucosamine -> 0.1 N-acetyl-D-glucosaminyldiphosphodolichol + UMP  (cytosol)
   Genes: DPAGT1 Closed in the default model.

163. UDP-GlcNac:N-Acetyl-D-Glucosaminyl Diphosphodolichol N-Acetyl-D-Glucosaminyltransferase (Liver), EC 2.4.1.141
   0.1 N-acetyl-D-glucosaminyldiphosphodolichol + UDP-N-acetylglucosamine -> H+ + 0.1 N,N-chitobiosyldiphosphodolichol + UDP  (cytosol)

164. (No1)
   GDP-mannose [cytosol] + N,N-chitobiosyldiphosphodolichol [cytosol] + 95.7854 prot_Q9BT22 [extracellular] -> beta-D-mannosyldiacetylchitobiosyldiphosphodolichol [cytosol] + GDP [cytosol]
   Genes: ALG1

165. (No1)
   beta-D-mannosyldiacetylchitobiosyldiphosphodolichol [cytosol] + GDP-mannose [cytosol] + 95.7854 prot_Q9H553 [extracellular] -> alpha-D-mannosyl-beta-D-mannosyl-diacetylchitobiosyldiphosphodolichol [cytosol] + GDP [cytosol]
   Genes: ALG2

166. Glycolipid 1, 6-Alpha-D-Mannosyltransferase (Liver), EC 2.4.1.38
   0.1 alpha-D-mannosyl-beta-D-mannosyl-diacetylchitobiosyldiphosphodolichol + GDP-mannose -> GDP + H+ + 0.1 (Alpha-D-Mannosyl)2-Beta-D-Mannosyl-Diacetylchitobiosyldiphosphodolichol, Human Liver Homolog  (cytosol)

167. Glycolipid 1, 2-Alpha-D-Mannosyltransferase (Liver), EC 2.4.1.131
   GDP-mannose + 0.1 (Alpha-D-Mannosyl)2-Beta-D-Mannosyl-Diacetylchitobiosyldiphosphodolichol, Human Liver Homolog -> GDP + H+ + 0.1 (Alpha-D-Mannosyl)3-Beta-D-Mannosyl-Diacetylchitodiphosphodolichol, Human Liver Homolog  (cytosol)

168. Glycolipid 1, 2-Alpha-D-Mannosyltransferase (Liver), EC 2.4.1.131
   GDP-mannose + 0.1 (Alpha-D-Mannosyl)3-Beta-D-Mannosyl-Diacetylchitodiphosphodolichol, Human Liver Homolog -> 0.1 G00006 + GDP + H+  (cytosol)

169. (No1)
   alpha-D-mannosyl-beta-D-mannosyl-diacetylchitobiosyldiphosphodolichol [cytosol] + GDP-mannose [cytosol] + 95.7854 prot_Q9H553 [extracellular] -> G00005 [cytosol] + GDP [cytosol]
   Genes: ALG2

170. (No1)
   G00005 [cytosol] + GDP-mannose [cytosol] + 95.7854 prot_Q2TAA5 [extracellular] -> G10526 [cytosol] + GDP [cytosol]
   Genes: ALG11

171. (No1)
   G10526 [cytosol] + GDP-mannose [cytosol] + 95.7854 prot_Q2TAA5 [extracellular] -> G00006 [cytosol] + GDP [cytosol]
   Genes: ALG11

172. Glycolipid 1, 3-Alpha-D-Mannosyltransferase (Liver) (No1)
   0.1 beta-D-mannosyldiacetylchitobiosyldiphosphodolichol [cytosol] + GDP-mannose [cytosol] + 95.7854 prot_Q9H553 [extracellular] -> 0.1 alpha-D-mannosyl-beta-D-mannosyl-diacetylchitobiosyldiphosphodolichol [cytosol] + GDP [cytosol] + H+ [cytosol]
   Genes: ALG2

173. GDPmannose:Chitobiosyldiphosphodolichol Beta-D-Mannosyltransferase (Liver) (No1)
   GDP-mannose [cytosol] + 0.1 N,N-chitobiosyldiphosphodolichol [cytosol] + 95.7854 prot_Q9BT22 [extracellular] -> 0.1 beta-D-mannosyldiacetylchitobiosyldiphosphodolichol [cytosol] + GDP [cytosol] + H+ [cytosol]
   Genes: ALG1

174. (arm)
   N-acetyl-D-glucosaminyldiphosphodolichol + UDP-N-acetylglucosamine -> pmet_HMR_7265  (cytosol)
   Genes: ALG13 or ALG14

175. (No1)
   pmet_HMR_7265 [cytosol] + 8.25e-06 prot_Q9NP73 [extracellular] -> N,N-chitobiosyldiphosphodolichol [cytosol] + UDP [cytosol]
   Genes: ALG13

176. (No2)
   pmet_HMR_7265 [cytosol] + 8.25e-06 prot_Q96F25 [extracellular] -> N,N-chitobiosyldiphosphodolichol [cytosol] + UDP [cytosol]
   Genes: ALG14

177. (No1)
   dolichyl-phosphate [cytosol] + UDP-N-acetylglucosamine [cytosol] + 0.00017921 prot_Q9H3H5 [extracellular] -> N-acetyl-D-glucosaminyldiphosphodolichol [cytosol] + UMP [cytosol]
   Genes: DPAGT1

178. (No1)
   dolichyl-phosphate [cytosol] + GDP-mannose [cytosol] + 95.7854 prot_O60762 [extracellular] + 95.7854 prot_O94777 [extracellular] + 95.7854 prot_Q9P2X0 [extracellular] -> dolichyl-phosphate-D-mannose [cytosol] + GDP [cytosol]
   Genes: DPM1 and DPM2 and DPM3

179. UDPglucose:Dolichyl-Phosphate Beta-D-Glucosyltransferase (Liver) (No1)
   dolichyl-phosphate [cytosol] + UDP-glucose [cytosol] + 3.858e-06 prot_Q9Y673 [extracellular] -> UDP [cytosol] + dolichyl-D-glucosyl-phosphate [cytosol]
   Genes: ALG5

180. Dolichyl Beta-D-Glucosyl Phosphate Flippase (Liver)
   0.1 dolichyl-D-glucosyl-phosphate [cytosol] -> 0.1 dolichyl-D-glucosyl-phosphate [endoplasmic reticulum]

181. HMR_8692
   dolichyl-D-glucosyl-phosphate + H2O -> dolichyl-phosphate + glucose  (endoplasmic reticulum)

182. Dolichyl-Phosphate-Mannose-Glycolipid Alpha-Mannosyltransferase (Liver), EC 2.4.1.130
   0.1 dolichyl-phosphate [endoplasmic reticulum] -> 0.1 dolichyl-phosphate [cytosol]

183. (No1)
   dolichyl-phosphate [endoplasmic reticulum] + H2O [endoplasmic reticulum] + 5.0875e-08 prot_Q5BKT4 [extracellular] -> dolichol [endoplasmic reticulum] + Pi [endoplasmic reticulum]
   Genes: ALG10

184. (No1)
   dolichyl-phosphate [endoplasmic reticulum] + UDP-glucose [endoplasmic reticulum] + 3.858e-06 prot_Q9Y673 [extracellular] -> dolichyl-D-glucosyl-phosphate [endoplasmic reticulum] + UDP [endoplasmic reticulum]
   Genes: ALG5

185. Dolichyl-Beta-D-Glucosyl-Phosphate Dolichylphosphohydrolase (Liver), EC 3.1.4.48
   0.1 dolichyl-D-glucosyl-phosphate + H2O -> 0.1 dolichyl-phosphate + glucose + H+  (endoplasmic reticulum) Closed in the default model.

186. Dolichol Phosphate Flippase (Liver)
   0.1 dolichyl-D-glucosyl-phosphate + 0.1 (Alpha-D-Mannosyl)8-Beta-D-Mannosyl-Diacetylchitobiosyldiphosphodolichol, Human Liver Homolog -> 0.1 dolichyl-phosphate + 0.1 G10598 + H+  (endoplasmic reticulum)

187. (No1)
   dolichyl-D-glucosyl-phosphate [endoplasmic reticulum] + G10598 [endoplasmic reticulum] + 5.0875e-08 prot_Q9BVK2 [extracellular] -> dolichyl-phosphate [endoplasmic reticulum] + G10599 [endoplasmic reticulum] + 10 H+ [endoplasmic reticulum]
   Genes: ALG8

188. (arm)
   dolichyl-D-glucosyl-phosphate + G10599 -> pmet_HMR_7281  (endoplasmic reticulum)
   Genes: ALG10 or ALG10B

189. (No1)
   5.0875e-08 prot_Q5BKT4 [extracellular] + pmet_HMR_7281 [endoplasmic reticulum] -> (Glc)3 (GlcNAc)2 (Man)9 (PP-Dol)1 [endoplasmic reticulum] + dolichyl-phosphate [endoplasmic reticulum] + 10 H+ [endoplasmic reticulum]
   Genes: ALG10

190. Dolichyl-Diphosphooligosaccharide:Protein-L-Asparagine Oligopolysaccharidotransferase (Liver), EC 2.4.1.119
   0.1 (Glc)3 (GlcNAc)2 (Man)9 (PP-Dol)1 + L-asparagine -> (alpha-D-Glucosyl)3-(alpha-D-mannosyl)8-beta-D-mannosyl-diacetylchitobiosyl-L-asparagine (protein) + 0.1 dolichyl-diphosphate + H+  (endoplasmic reticulum)
   Genes: RPN2 and DAD1 and RPN1 and DDOST Closed in the default model.

191. (No1)
   (alpha-D-Glucosyl)3-(alpha-D-mannosyl)8-beta-D-mannosyl-diacetylchitobiosyl-L-asparagine (protein) [endoplasmic reticulum] + H2O [endoplasmic reticulum] + 1.9157e-07 prot_Q13724 [extracellular] -> (alpha-D-Glucosyl)2-(alpha-D-mannosyl)8-beta-D-mannosyl-diacetylchitobiosyl-L-asparagine (protein) [endoplasmic reticulum] + glucose [endoplasmic reticulum]
   Genes: MOGS

192. (No1)
   (alpha-D-Glucosyl)2-(alpha-D-mannosyl)8-beta-D-mannosyl-diacetylchitobiosyl-L-asparagine (protein) [endoplasmic reticulum] + H2O [endoplasmic reticulum] + 5.0148e-05 prot_Q14697 [extracellular] -> (alpha-D-Glucosyl)-(alpha-D-mannosyl)8-beta-D-mannosyl-diacetylchitobiosyl-L-asparagine (protein) [endoplasmic reticulum] + glucose [endoplasmic reticulum]
   Genes: GANAB

193. HMR_7288
   (alpha-D-Glucosyl)-(alpha-D-mannosyl)8-beta-D-mannosyl-diacetylchitobiosyl-L-asparagine (protein) + H2O -> glucosyl-(alpha-D-mannosyl)7-beta-D-mannosyl-diacetylchitobiosyl-L-asparagine, isoform C (protein) + mannose  (endoplasmic reticulum)

194. (arm)
   glucosyl-(alpha-D-mannosyl)7-beta-D-mannosyl-diacetylchitobiosyl-L-asparagine, isoform C (protein) + H2O -> pmet_HMR_7291  (endoplasmic reticulum)
   Genes: MAN1A1 or MAN1C1 or MAN1B1 or MAN1A2

195. (No1)
   7.5075e-05 prot_P33908 [extracellular] + pmet_HMR_7291 [endoplasmic reticulum] -> glucosyl-(alpha-D-mannosyl)6-beta-D-mannosyl-diacetylchitobiosyl-L-asparagine (protein) [endoplasmic reticulum] + mannose [endoplasmic reticulum]
   Genes: MAN1A1

196. (No2)
   7.5075e-05 prot_Q9NR34 [extracellular] + pmet_HMR_7291 [endoplasmic reticulum] -> glucosyl-(alpha-D-mannosyl)6-beta-D-mannosyl-diacetylchitobiosyl-L-asparagine (protein) [endoplasmic reticulum] + mannose [endoplasmic reticulum]
   Genes: MAN1C1

197. (No3)
   7.5075e-05 prot_Q9UKM7 [extracellular] + pmet_HMR_7291 [endoplasmic reticulum] -> glucosyl-(alpha-D-mannosyl)6-beta-D-mannosyl-diacetylchitobiosyl-L-asparagine (protein) [endoplasmic reticulum] + mannose [endoplasmic reticulum]
   Genes: MAN1B1

198. (No4)
   7.5075e-05 prot_O60476 [extracellular] + pmet_HMR_7291 [endoplasmic reticulum] -> glucosyl-(alpha-D-mannosyl)6-beta-D-mannosyl-diacetylchitobiosyl-L-asparagine (protein) [endoplasmic reticulum] + mannose [endoplasmic reticulum]
   Genes: MAN1A2

199. HMR_7290
   (alpha-D-Glucosyl)-(alpha-D-mannosyl)8-beta-D-mannosyl-diacetylchitobiosyl-L-asparagine (protein) + H2O -> (alpha-D-mannosyl)8-beta-D-mannosyl-diacetylchitobiosyl-L-asparagine (protein) + glucose  (endoplasmic reticulum)

200. (arm)
   (alpha-D-mannosyl)8-beta-D-mannosyl-diacetylchitobiosyl-L-asparagine (protein) + H2O -> pmet_HMR_7293  (endoplasmic reticulum)
   Genes: MAN1A1 or MAN1C1 or MAN1B1 or MAN1A2

201. (No1)
   7.5075e-05 prot_P33908 [extracellular] + pmet_HMR_7293 [endoplasmic reticulum] -> (alpha-D-mannosyl)7-beta-D-mannosyl-diacetylchitobiosyl-L-asparagine, isoform B (protein) [endoplasmic reticulum] + mannose [endoplasmic reticulum]
   Genes: MAN1A1

202. (No2)
   7.5075e-05 prot_Q9NR34 [extracellular] + pmet_HMR_7293 [endoplasmic reticulum] -> (alpha-D-mannosyl)7-beta-D-mannosyl-diacetylchitobiosyl-L-asparagine, isoform B (protein) [endoplasmic reticulum] + mannose [endoplasmic reticulum]
   Genes: MAN1C1

203. (No3)
   7.5075e-05 prot_Q9UKM7 [extracellular] + pmet_HMR_7293 [endoplasmic reticulum] -> (alpha-D-mannosyl)7-beta-D-mannosyl-diacetylchitobiosyl-L-asparagine, isoform B (protein) [endoplasmic reticulum] + mannose [endoplasmic reticulum]
   Genes: MAN1B1

204. (No4)
   7.5075e-05 prot_O60476 [extracellular] + pmet_HMR_7293 [endoplasmic reticulum] -> (alpha-D-mannosyl)7-beta-D-mannosyl-diacetylchitobiosyl-L-asparagine, isoform B (protein) [endoplasmic reticulum] + mannose [endoplasmic reticulum]
   Genes: MAN1A2

205. (arm)
   (alpha-D-Glucosyl)-(alpha-D-mannosyl)8-beta-D-mannosyl-diacetylchitobiosyl-L-asparagine (protein) + H2O -> pmet_HMR_7289  (endoplasmic reticulum)
   Genes: MAN1A1 or MAN1C1 or MAN1B1 or MAN1A2

206. (No1)
   pmet_HMR_7289 [endoplasmic reticulum] + 7.5075e-05 prot_P33908 [extracellular] -> glucosyl-(alpha-D-mannosyl)7-beta-D-mannosyl-diacetylchitobiosyl-L-asparagine, isoform B (protein) [endoplasmic reticulum] + mannose [endoplasmic reticulum]
   Genes: MAN1A1

207. HMR_7292
   glucosyl-(alpha-D-mannosyl)7-beta-D-mannosyl-diacetylchitobiosyl-L-asparagine, isoform B (protein) + H2O -> glucosyl-(alpha-D-mannosyl)6-beta-D-mannosyl-diacetylchitobiosyl-L-asparagine (protein) + mannose  (endoplasmic reticulum)

208. (No2)
   pmet_HMR_7289 [endoplasmic reticulum] + 7.5075e-05 prot_Q9NR34 [extracellular] -> glucosyl-(alpha-D-mannosyl)7-beta-D-mannosyl-diacetylchitobiosyl-L-asparagine, isoform B (protein) [endoplasmic reticulum] + mannose [endoplasmic reticulum]
   Genes: MAN1C1

209. (No3)
   pmet_HMR_7289 [endoplasmic reticulum] + 7.5075e-05 prot_Q9UKM7 [extracellular] -> glucosyl-(alpha-D-mannosyl)7-beta-D-mannosyl-diacetylchitobiosyl-L-asparagine, isoform B (protein) [endoplasmic reticulum] + mannose [endoplasmic reticulum]
   Genes: MAN1B1

210. (No4)
   pmet_HMR_7289 [endoplasmic reticulum] + 7.5075e-05 prot_O60476 [extracellular] -> glucosyl-(alpha-D-mannosyl)7-beta-D-mannosyl-diacetylchitobiosyl-L-asparagine, isoform B (protein) [endoplasmic reticulum] + mannose [endoplasmic reticulum]
   Genes: MAN1A2

211. Dolichyl-Diphosphate Phosphohydrolase, Human (Liver), EC 3.6.1.43
   0.1 dolichyl-diphosphate + H2O -> 0.1 dolichyl-phosphate + H+ + Pi  (endoplasmic reticulum)
   Genes: DOLPP1 Closed in the default model.

212. (No1)
   dolichyl-diphosphate [endoplasmic reticulum] + H2O [endoplasmic reticulum] + 1.1574e-06 prot_Q86YN1 [extracellular] -> dolichyl-phosphate [endoplasmic reticulum] + Pi [endoplasmic reticulum]
   Genes: DOLPP1

213. (arm)
   (Glc)3 (GlcNAc)2 (Man)9 (PP-Dol)1 + L-asparagine -> pmet_HMR_7285  (endoplasmic reticulum)
   Genes: (RPN2 and DAD1 and STT3A and RPN1 and DDOST) or (TUSC3 and RPN2 and DAD1 and STT3B and RPN1 and DDOST)

214. (No1)
   pmet_HMR_7285 [endoplasmic reticulum] + 0.024172 prot_P04843 [extracellular] + 0.024172 prot_P04844 [extracellular] + 0.024172 prot_P39656 [extracellular] + 0.024172 prot_P46977 [extracellular] + 0.024172 prot_P61803 [extracellular] -> (alpha-D-Glucosyl)3-(alpha-D-mannosyl)8-beta-D-mannosyl-diacetylchitobiosyl-L-asparagine (protein) [endoplasmic reticulum] + dolichyl-diphosphate [endoplasmic reticulum]
   Genes: RPN2 and DAD1 and STT3A and RPN1 and DDOST

215. (No2)
   pmet_HMR_7285 [endoplasmic reticulum] + 0.024172 prot_P04843 [extracellular] + 0.024172 prot_P04844 [extracellular] + 0.024172 prot_P39656 [extracellular] + 0.024172 prot_P61803 [extracellular] + 0.024172 prot_Q13454 [extracellular] + 0.024172 prot_Q8TCJ2 [extracellular] -> (alpha-D-Glucosyl)3-(alpha-D-mannosyl)8-beta-D-mannosyl-diacetylchitobiosyl-L-asparagine (protein) [endoplasmic reticulum] + dolichyl-diphosphate [endoplasmic reticulum]
   Genes: TUSC3 and RPN2 and DAD1 and STT3B and RPN1 and DDOST

216. (No2)
   pmet_HMR_7281 [endoplasmic reticulum] + 5.0875e-08 prot_Q5I7T1 [extracellular] -> (Glc)3 (GlcNAc)2 (Man)9 (PP-Dol)1 [endoplasmic reticulum] + dolichyl-phosphate [endoplasmic reticulum] + 10 H+ [endoplasmic reticulum]
   Genes: ALG10B

217. Dolichyl-Phosphate-Glucose-Glycolipid Alpha-Glucosyltransferase (Liver) (No1)
   0.1 dolichyl-D-glucosyl-phosphate [endoplasmic reticulum] + 0.1 G10599 [endoplasmic reticulum] + 5.0875e-08 prot_Q9BVK2 [extracellular] -> 0.1 (Glc)3 (GlcNAc)2 (Man)9 (PP-Dol)1 [endoplasmic reticulum] + 0.1 dolichyl-phosphate [endoplasmic reticulum] + H+ [endoplasmic reticulum]
   Genes: ALG8

218. Dolichyl-Phosphate-Glucose-Glycolipid Alpha-Glucosyltransferase (Liver) (No1)
   0.1 dolichyl-D-glucosyl-phosphate [endoplasmic reticulum] + 0.1 G10598 [endoplasmic reticulum] + 5.0875e-08 prot_Q9Y672 [extracellular] -> 0.1 dolichyl-phosphate [endoplasmic reticulum] + 0.1 G10599 [endoplasmic reticulum] + H+ [endoplasmic reticulum]
   Genes: ALG6

219. (No1)
   dolichyl-D-glucosyl-phosphate [endoplasmic reticulum] + G00007 [endoplasmic reticulum] + 5.0875e-08 prot_Q9Y672 [extracellular] -> dolichyl-phosphate [endoplasmic reticulum] + G10598 [endoplasmic reticulum]
   Genes: ALG6

220. (No1)
   CTP [cytosol] + dolichol [cytosol] + 0.0044803 prot_Q9UPQ8 [extracellular] -> CDP [cytosol] + dolichyl-phosphate [cytosol]
   Genes: DOLK

221. Dolichyl-Phosphate D-Mannosyltransferase (Liver) (No1)
   0.1 dolichyl-phosphate-D-mannose [endoplasmic reticulum] + 0.1 (Alpha-D-Mannosyl)5-Beta-D-Mannosyl-Diacetylchitobiosyldiphosphodolichol, Human Liver Homolog [endoplasmic reticulum] + 95.7854 prot_O60762 [extracellular] + 95.7854 prot_O94777 [extracellular] + 95.7854 prot_Q9P2X0 [extracellular] -> 0.1 dolichyl-phosphate [endoplasmic reticulum] + H+ [endoplasmic reticulum] + 0.1 (Alpha-D-Mannosyl)6-Beta-D-Mannosyl-Diacetylchitobiosyldiphosphodolichol, Human Liver Homolog [endoplasmic reticulum]
   Genes: DPM1 and DPM2 and DPM3

222. Dolichyl-Phosphate-Mannose-Glycolipid Alpha-Mannosyltransferase (Liver) (No1)
   0.1 dolichyl-phosphate-D-mannose [endoplasmic reticulum] + 0.1 (Alpha-D-Mannosyl)6-Beta-D-Mannosyl-Diacetylchitobiosyldiphosphodolichol, Human Liver Homolog [endoplasmic reticulum] + 5.0875e-08 prot_Q92685 [extracellular] -> 0.1 dolichyl-phosphate [endoplasmic reticulum] + H+ [endoplasmic reticulum] + 0.1 (Alpha-D-Mannosyl)7-Beta-D-Mannosyl-Diacetylchitobiosyldiphosphodolichol, Human Liver Homolog [endoplasmic reticulum]
   Genes: ALG3

223. Dolichyl-Phosphate-Mannose-Glycolipid Alpha-Mannosyltransferase (Liver), EC 2.4.1.130
   0.1 dolichyl-phosphate-D-mannose + 0.1 (Alpha-D-Mannosyl)7-Beta-D-Mannosyl-Diacetylchitobiosyldiphosphodolichol, Human Liver Homolog -> 0.1 dolichyl-phosphate + H+ + 0.1 (Alpha-D-Mannosyl)8-Beta-D-Mannosyl-Diacetylchitobiosyldiphosphodolichol, Human Liver Homolog  (endoplasmic reticulum)

224. (No1)
   dolichyl-phosphate-D-mannose [endoplasmic reticulum] + G00006 [endoplasmic reticulum] + 5.0875e-08 prot_Q92685 [extracellular] -> dolichyl-phosphate [endoplasmic reticulum] + G10595 [endoplasmic reticulum]
   Genes: ALG3

225. (No1)
   dolichyl-phosphate-D-mannose [endoplasmic reticulum] + G10595 [endoplasmic reticulum] + 5.0875e-08 prot_Q9H6U8 [extracellular] -> dolichyl-phosphate [endoplasmic reticulum] + G10596 [endoplasmic reticulum]
   Genes: ALG9

226. (No1)
   dolichyl-phosphate-D-mannose [endoplasmic reticulum] + G10596 [endoplasmic reticulum] + 5.0875e-08 prot_Q9BV10 [extracellular] -> dolichyl-phosphate [endoplasmic reticulum] + G10597 [endoplasmic reticulum]
   Genes: ALG12

227. (No1)
   dolichyl-phosphate-D-mannose [endoplasmic reticulum] + G10597 [endoplasmic reticulum] + 5.0875e-08 prot_Q9H6U8 [extracellular] -> dolichyl-phosphate [endoplasmic reticulum] + G00007 [endoplasmic reticulum]
   Genes: ALG9

228. HMR_7258
   dehydrodolichol-diphosphate + H2O -> dehydrodolichol-phosphate + Pi  (cytosol)

229. HMR_7259
   dehydrodolichol-phosphate + H2O -> dehydrodolichol + Pi  (cytosol)

230. HMR_7260
   dehydrodolichol + H+ + NADPH -> dolichol + NADP+  (cytosol)

231. Dehydrodolichol Reductase (Liver)
   0.1 dehydrodolichol + H+ + NADPH -> 0.1 dolichol + NADP+  (cytosol) Closed in the default model.

232. Dehydrodolichol Phosphate Phosphatase (Liver)
   0.1 dehydrodolichol-phosphate + H2O -> 0.1 dehydrodolichol + Pi  (cytosol)

233. Dehydrodolichol Diphosphate Phosphatase (Liver)
   0.1 dehydrodolichol-diphosphate + H2O -> 0.1 dehydrodolichol-phosphate + H+ + Pi  (cytosol)

234. Dehydrodolichol Diphosphate Phosphatase (Uterus), EC 4.1.2.14
   H2O + 0.1 Dehydrodolichol Diphosphate, Human Uterine Homolog -> H+ + Pi + 0.1 Dehydrodolichol Phosphate, Human Uterine Homolog  (cytosol)

235. Dehydrodolichol Phosphate Phosphatase (Uterus)
   H2O + 0.1 Dehydrodolichol Phosphate, Human Uterine Homolog -> Pi + 0.1 Dehydrodolichol, Human Uterine Homolog  (cytosol)

236. Dehydrodolichol Reductase (Uterus)
   H+ + NADPH + 0.1 Dehydrodolichol, Human Uterine Homolog -> NADP+ + 0.1 Dolichol, Human Uterine Homolog  (cytosol)

237. Dolichol Kinase, Human (Uterus), EC 2.7.1.108
   CTP + 0.1 Dolichol, Human Uterine Homolog -> CDP + H+ + 0.1 Dolichyl Phosphate  (cytosol)

238. Dolichyl-Phosphate-Mannose-Glycolipid Alpha-Mannosyltransferase (Uterus) (No1)
   GDP-mannose [cytosol] + 0.1 Dolichyl Phosphate [cytosol] + 95.7854 prot_Q9BV10 [extracellular] -> GDP [cytosol] + 0.1 Dolichyl Phosphate D-Mannose, Human Uterine Homolog [cytosol]
   Genes: ALG12

239. Dolichol-Phosphate Mannose Flippase (Uterus), EC 3.1.4.48
   0.1 Dolichyl Phosphate D-Mannose, Human Uterine Homolog [cytosol] -> 0.1 Dolichyl Phosphate D-Mannose, Human Uterine Homolog [endoplasmic reticulum]

240. Dolichol-Phosphate Phosphohydrolase, Human (Uterus), EC 3.1.3.51
   0.1 Dolichyl Phosphate D-Mannose, Human Uterine Homolog + 0.1 (Alpha-D-Mannosyl)4-Beta-D-Mannosyl-Diacetylchitobiosyldiphosphodolichol, Human Uterine Homolog -> H+ + 0.1 Dolichyl Phosphate + 0.1 (Alpha-D-Mannosyl)5-Beta-D-Mannosyl-Diacetylchitobiosyldiphosphodolichol, Human Uterine Homolog  (endoplasmic reticulum)

241. Dolichyl-Phosphate-Mannose-Glycolipid Alpha-Mannosyltransferase (Uterus), EC 2.4.1.130
   0.1 Dolichyl Phosphate [endoplasmic reticulum] -> 0.1 Dolichyl Phosphate [cytosol]

242. UDP-GlcNac:Dolichol-Phosphate GlcNac Phosphotransferase (Uterus) (No1)
   UDP-N-acetylglucosamine [cytosol] + 0.1 Dolichyl Phosphate [cytosol] + 0.00017921 prot_Q9H3H5 [extracellular] -> UMP [cytosol] + 0.1 N-Acetyl-D-Glucosaminyldiphosphodolichol, Human Uterine Homolog [cytosol]
   Genes: DPAGT1

243. UDP-GlcNac:N-Acetyl-D-Glucosaminyl Diphosphodolichol N-Acetyl-D-Glucosaminyltransferase (Uterus), EC 2.4.1.141
   UDP-N-acetylglucosamine + 0.1 N-Acetyl-D-Glucosaminyldiphosphodolichol, Human Uterine Homolog -> H+ + UDP + 0.1 N,N-Diacetylchitobiosyldiphosphodolichol, Human Uterine Homolog  (cytosol)

244. GDPmannose:Chitobiosyldiphosphodolichol Beta-D-Mannosyltransferase (Uterus) (No1)
   GDP-mannose [cytosol] + 0.1 N,N-Diacetylchitobiosyldiphosphodolichol, Human Uterine Homolog [cytosol] + 95.7854 prot_Q9BT22 [extracellular] -> GDP [cytosol] + H+ [cytosol] + 0.1 Beta-D-Mannosyldiacetylchitobiosyldiphosphodolichol, Human Uterine Homolog [cytosol]
   Genes: ALG1

245. Glycolipid 1, 3-Alpha-D-Mannosyltransferase (Uterus) (No1)
   GDP-mannose [cytosol] + 0.1 Beta-D-Mannosyldiacetylchitobiosyldiphosphodolichol, Human Uterine Homolog [cytosol] + 95.7854 prot_Q9H553 [extracellular] -> GDP [cytosol] + H+ [cytosol] + 0.1 Alpha-D-Mannosyl-Beta-D-Mannosyl-Diacylchitobiosyldiphosphodolichol, Human Uterine Homolog [cytosol]
   Genes: ALG2

246. Glycolipid 1, 6-Alpha-D-Mannosyltransferase (Uterus), EC 2.4.1.38
   GDP-mannose + 0.1 Alpha-D-Mannosyl-Beta-D-Mannosyl-Diacylchitobiosyldiphosphodolichol, Human Uterine Homolog -> GDP + H+ + 0.1 (Alpha-D-Mannosyl)2-Beta-D-Mannosyl-Diacetylchitobiosyldiphosphodolichol, Human Uterine Homolog  (cytosol)

247. Glycolipid 1, 2-Alpha-D-Mannosyltransferase (Uterus), EC 2.4.1.131
   GDP-mannose + 0.1 (Alpha-D-Mannosyl)2-Beta-D-Mannosyl-Diacetylchitobiosyldiphosphodolichol, Human Uterine Homolog -> GDP + H+ + 0.1 (Alpha-D-Mannosyl)3-Beta-D-Mannosyl-Diacetylchitodiphosphodolichol, Human Uterine Homolog  (cytosol)

248. Glycolipid 1, 2-Alpha-D-Mannosyltransferase (Uterus), EC 2.4.1.131
   GDP-mannose + 0.1 (Alpha-D-Mannosyl)3-Beta-D-Mannosyl-Diacetylchitodiphosphodolichol, Human Uterine Homolog -> GDP + H+ + 0.1 (Alpha-D-Mannosyl)4-Beta-D-Mannosyl-Diacetylchitobiosyldiphosphodolichol, Human Uterine Homolog  (cytosol)

249. Transport of (Alpha-D-Mannosyl)4-Beta-D-Mannosyl-Diacetylchitobiosyldiphosphodolichol Flippase
   (Alpha-D-Mannosyl)4-Beta-D-Mannosyl-Diacetylchitobiosyldiphosphodolichol, Human Uterine Homolog [cytosol] -> (Alpha-D-Mannosyl)4-Beta-D-Mannosyl-Diacetylchitobiosyldiphosphodolichol, Human Uterine Homolog [endoplasmic reticulum]

250. UDPglucose:Dolichyl-Phosphate Beta-D-Glucosyltransferase (Uterus) (No1)
   UDP-glucose [cytosol] + 0.1 Dolichyl Phosphate [cytosol] + 3.858e-06 prot_Q9Y673 [extracellular] -> UDP [cytosol] + 0.1 Dolichyl Beta-D-Glucosyl Phosphate, Human Uterine Homolog [cytosol]
   Genes: ALG5

251. Dolichyl Beta-D-Glucosyl Phosphate Flippase (Uterus)
   0.1 Dolichyl Beta-D-Glucosyl Phosphate, Human Uterine Homolog [cytosol] -> 0.1 Dolichyl Beta-D-Glucosyl Phosphate, Human Uterine Homolog [endoplasmic reticulum]

252. Dolichyl-Beta-D-Glucosyl-Phosphate Dolichylphosphohydrolase (Uterus), EC 3.1.4.48
   H2O + 0.1 Dolichyl Beta-D-Glucosyl Phosphate, Human Uterine Homolog -> glucose + H+ + 0.1 Dolichyl Phosphate  (endoplasmic reticulum)

253. Dolichyl-Phosphate-Glucose-Glycolipid Alpha-Glucosyltransferase (Uterus) (No1)
   H2O [endoplasmic reticulum] + 0.1 Dolichyl Phosphate [endoplasmic reticulum] + 5.0875e-08 prot_Q5BKT4 [extracellular] -> Pi [endoplasmic reticulum] + 0.1 Dolichol, Human Uterine Homolog [endoplasmic reticulum]
   Genes: ALG10

254. Dolichol Diffusion, Human (Uterus), EC 3.6.1.43
   0.1 Dolichol, Human Uterine Homolog [endoplasmic reticulum] -> 0.1 Dolichol, Human Uterine Homolog [cytosol]

255. Dolichol Diffusion, Human (Uterus) (reversible), EC 3.6.1.43
   0.1 Dolichol, Human Uterine Homolog [cytosol] -> 0.1 Dolichol, Human Uterine Homolog [endoplasmic reticulum]

256. Dolichol Phosphate Flippase (Uterus)
   0.1 Dolichyl Beta-D-Glucosyl Phosphate, Human Uterine Homolog + 0.1 (Alpha-D-Mannosyl)8-Beta-D-Mannosyl-Diacetylchitobiosyldiphosphodolichol, Human Uterine Homolog -> H+ + 0.1 Dolichyl Phosphate + 0.1 Alpha-D-Glucosyl-(Alpha-D-Mannosyl)8-Beta-D-Mannosyl-Diacetylchitobiosyldiphosphodolichol, Human Uterine Homolog  (endoplasmic reticulum)

257. Dolichyl-Phosphate-Glucose-Glycolipid Alpha-Glucosyltransferase (Uterus) (No1)
   0.1 Dolichyl Beta-D-Glucosyl Phosphate, Human Uterine Homolog [endoplasmic reticulum] + 0.1 Alpha-D-Glucosyl-(Alpha-D-Mannosyl)8-Beta-D-Mannosyl-Diacetylchitobiosyldiphosphodolichol, Human Uterine Homolog [endoplasmic reticulum] + 5.0875e-08 prot_Q9Y672 [extracellular] -> H+ [endoplasmic reticulum] + 0.1 Dolichyl Phosphate [endoplasmic reticulum] + 0.1 (Alpha-D-Glucosyl)2-(Alpha-D-Mannosyl)8-Beta-D-Mannosyl-Diacetylchitobiosyldiphosphodolichol, Human Uterine Homolog [endoplasmic reticulum]
   Genes: ALG6

258. Dolichyl-Phosphate-Glucose-Glycolipid Alpha-Glucosyltransferase (Uterus) (No1)
   0.1 Dolichyl Beta-D-Glucosyl Phosphate, Human Uterine Homolog [endoplasmic reticulum] + 0.1 (Alpha-D-Glucosyl)2-(Alpha-D-Mannosyl)8-Beta-D-Mannosyl-Diacetylchitobiosyldiphosphodolichol, Human Uterine Homolog [endoplasmic reticulum] + 5.0875e-08 prot_Q9BVK2 [extracellular] -> H+ [endoplasmic reticulum] + 0.1 Dolichyl Phosphate [endoplasmic reticulum] + 0.1 (Alpha-D-Glucosyl)3-(Alpha-D-Mannosyl)8-Beta-D-Mannosyl-Diacetylchitobiosyldiphosphodolichol, Human Uterine Homolog [endoplasmic reticulum]
   Genes: ALG8

259. Dolichyl-Diphosphooligosaccharide:Protein-L-Asparagine Oligopolysaccharidotransferase (Uterus), EC 2.4.1.119
   L-asparagine + 0.1 (Alpha-D-Glucosyl)3-(Alpha-D-Mannosyl)8-Beta-D-Mannosyl-Diacetylchitobiosyldiphosphodolichol, Human Uterine Homolog -> (alpha-D-Glucosyl)3-(alpha-D-mannosyl)8-beta-D-mannosyl-diacetylchitobiosyl-L-asparagine (protein) + H+ + 0.1 Dolichol Diphosphate, Human Uterine Homolog  (endoplasmic reticulum)
   Genes: RPN2 and DAD1 and RPN1 and DDOST

260. Dolichyl-Diphosphate Phosphohydrolase, Human (Uterus) (No1)
   H2O [endoplasmic reticulum] + 0.1 Dolichol Diphosphate, Human Uterine Homolog [endoplasmic reticulum] + 1.1574e-06 prot_Q86YN1 [extracellular] -> H+ [endoplasmic reticulum] + Pi [endoplasmic reticulum] + 0.1 Dolichyl Phosphate [endoplasmic reticulum]
   Genes: DOLPP1

261. Dolichyl-Phosphate D-Mannosyltransferase (Uterus) (No1)
   0.1 Dolichyl Phosphate D-Mannose, Human Uterine Homolog [endoplasmic reticulum] + 0.1 (Alpha-D-Mannosyl)5-Beta-D-Mannosyl-Diacetylchitobiosyldiphosphodolichol, Human Uterine Homolog [endoplasmic reticulum] + 95.7854 prot_O60762 [extracellular] + 95.7854 prot_O94777 [extracellular] + 95.7854 prot_Q9P2X0 [extracellular] -> H+ [endoplasmic reticulum] + 0.1 Dolichyl Phosphate [endoplasmic reticulum] + 0.1 (Alpha-D-Mannosyl)6-Beta-D-Mannosyl-Diacetylchitobiosyldiphosphodolichol, Human Uterine Homolog [endoplasmic reticulum]
   Genes: DPM1 and DPM2 and DPM3

262. Dolichyl-Phosphate-Mannose-Glycolipid Alpha-Mannosyltransferase (Uterus) (No1)
   0.1 Dolichyl Phosphate D-Mannose, Human Uterine Homolog [endoplasmic reticulum] + 0.1 (Alpha-D-Mannosyl)6-Beta-D-Mannosyl-Diacetylchitobiosyldiphosphodolichol, Human Uterine Homolog [endoplasmic reticulum] + 5.0875e-08 prot_Q92685 [extracellular] -> H+ [endoplasmic reticulum] + 0.1 Dolichyl Phosphate [endoplasmic reticulum] + 0.1 (Alpha-D-Mannosyl)7-Beta-D-Mannosyl-Diacetylchitobiosyldiphosphodolichol, Human Uterine Homolog [endoplasmic reticulum]
   Genes: ALG3

263. Dolichyl-Phosphate-Mannose-Glycolipid Alpha-Mannosyltransferase (Uterus), EC 2.4.1.130
   0.1 Dolichyl Phosphate D-Mannose, Human Uterine Homolog + 0.1 (Alpha-D-Mannosyl)7-Beta-D-Mannosyl-Diacetylchitobiosyldiphosphodolichol, Human Uterine Homolog -> H+ + 0.1 Dolichyl Phosphate + 0.1 (Alpha-D-Mannosyl)8-Beta-D-Mannosyl-Diacetylchitobiosyldiphosphodolichol, Human Uterine Homolog  (endoplasmic reticulum)

264. Geranylgeranyltransferase (Uterus)
   16.5 isopentenyl-pPP + Trans,Trans,Cis-Geranylgeranyl Diphosphate -> 16.5 PPi + 0.1 Dehydrodolichol Diphosphate, Human Uterine Homolog  (cytosol)

265. Farnesyltranstransferase (Trans, Trans, Cis-Geranylgeranyl Diphosphate-Generating), EC 6.3.2.17
   farnesyl-PP + isopentenyl-pPP -> PPi + Trans,Trans,Cis-Geranylgeranyl Diphosphate  (cytosol)

266. (arm)
   PPi + trans,trans,cis-geranyl-geranyl-pp -> pmet_HMR_1532  (cytosol)
   Genes: GGPS1 or FDPS

267. (No1)
   pmet_HMR_1532 [cytosol] + 2.8935e-08 prot_O95749 [extracellular] -> dimethylallyl-PP [cytosol] + farnesyl-PP [cytosol]
   Genes: GGPS1

268. (reversible) (arm)
   dimethylallyl-PP + farnesyl-PP -> pmet_HMR_1532_REV  (cytosol)
   Genes: GGPS1 or FDPS

269. (reversible) (No1)
   2.8935e-08 prot_O95749 [extracellular] + pmet_HMR_1532_REV [cytosol] -> PPi [cytosol] + trans,trans,cis-geranyl-geranyl-pp [cytosol]
   Genes: GGPS1

270. (No1)
   isopentenyl-pPP [cytosol] + 17.6 trans,trans,cis-geranyl-geranyl-pp [cytosol] + 2.8935e-08 prot_Q86SQ9 [extracellular] -> 0.1 dehydrodolichol-diphosphate [cytosol] + 17.6 PPi [cytosol]
   Genes: DHDDS

271. (reversible) (No2)
   0.00024428 prot_P14324 [extracellular] + pmet_HMR_1532_REV [cytosol] -> PPi [cytosol] + trans,trans,cis-geranyl-geranyl-pp [cytosol]
   Genes: FDPS

272. (No2)
   pmet_HMR_1532 [cytosol] + 0.00024428 prot_P14324 [extracellular] -> dimethylallyl-PP [cytosol] + farnesyl-PP [cytosol]
   Genes: FDPS

Subsystem: N-glycan metabolism